Polyketide sugar unit biosynthesis - Enterobacter sp. Crenshaw
KEGG pathway entc00523
Organism: Enterobacter sp. Crenshaw (Prokaryotes > Bacteria > Enterobacteria > Enterobacter)
The steps and any description are KEGG's general ones. This genome's genes are matched to them by orthology.
Only part of this genome's gene assignments is listed here.
Class: Metabolism > Metabolism of terpenoids and polyketides

## Reactions
* dTDP-glucose => dTDP-4-oxo-6-deoxy-D-glucose. dTDP-glucose <=> dTDP-4-oxo-6-deoxy-D-glucose + H2O (R06513, EC 4.2.1.46). Catalysed by dTDP-glucose 4,6-dehydratase: rfbB (NWV12_14460).
